Metabolic pathways - Winkia neuii subsp. anitrata (part 3 of 4)
KEGG pathway wne01100
Organism: Winkia neuii subsp. anitrata (Prokaryotes > Bacteria > Actinomycetota > Winkia)
Derived from the reference map by orthology, which does not show that the pathway is active here.
Only part of this genome's gene assignments is listed here.

[Further reactions]
- 5'-Methylthioadenosine <=> S-Methyl-5-thio-D-ribose 1-phosphate. 5'-Methylthioadenosine + Orthophosphate <=> Adenine + S-Methyl-5-thio-D-ribose 1-phosphate (R01402, EC 2.4.2.28). Catalysed by purine-nucleoside/S-methyl-5'-thioadenosine phosphorylase / adenosine deaminase: pgeF.
- (R)-2,3-Dihydroxy-3-methylbutanoate <=> 3-Methyl-2-oxobutanoic acid. (R)-2,3-Dihydroxy-3-methylbutanoate <=> 3-Methyl-2-oxobutanoic acid + H2O (R04441, EC 4.2.1.9). Catalysed by dihydroxy-acid dehydratase: ilvD (PIG85_07245).
- 3-Methyl-2-oxobutanoic acid <=> L-Valine. L-Valine + 2-Oxoglutarate <=> 3-Methyl-2-oxobutanoic acid + L-Glutamate (R01214, EC 2.6.1.42). Catalysed by branched-chain amino acid aminotransferase: PIG85_07260.
- (R)-2,3-Dihydroxy-3-methylpentanoate <=> (S)-3-Methyl-2-oxopentanoic acid. (R)-2,3-Dihydroxy-3-methylpentanoate <=> (S)-3-Methyl-2-oxopentanoic acid + H2O (R05070, EC 4.2.1.9). Catalysed by dihydroxy-acid dehydratase: ilvD.
- (S)-3-Methyl-2-oxopentanoic acid <=> L-Isoleucine. L-Isoleucine + 2-Oxoglutarate <=> (S)-3-Methyl-2-oxopentanoic acid + L-Glutamate (R02199, EC 2.6.1.42). Catalysed by branched-chain amino acid aminotransferase: PIG85_07260.
- Dolichyl phosphate D-mannose + [Protein]-L-serine <=> (Man)1 (Ser/Thr)1. Dolichyl phosphate D-mannose + [Protein]-L-serine <=> Dolichyl phosphate + G13027 (R07620, EC 2.4.1.109). Catalysed by dolichyl-phosphate-mannose-protein mannosyltransferase: PIG85_02480.
- 5-Aminopentanoate <=> 5-Oxopentanoate. 5-Aminopentanoate + 2-Oxoglutarate <=> 5-Oxopentanoate + L-Glutamate (R02274, EC 2.6.1.48). Catalysed by 4-aminobutyrate aminotransferase / (S)-3-amino-2-methylpropionate transaminase / 5-aminovalerate transaminase: gabT.
- 5-Oxopentanoate <=> Glutarate. 5-Oxopentanoate + NAD+ + H2O <=> Glutarate + NADH + H+ (R02401, EC 1.2.1.20). Catalysed by succinate-semialdehyde dehydrogenase / glutarate-semialdehyde dehydrogenase: PIG85_04940, PIG85_07390.
- 5-(5-Phospho-D-ribosylaminoformimino)-1-(5-phosphoribosyl)-imidazole-4-carboxamide <=> N-(5'-Phospho-D-1'-ribulosylformimino)-5-amino-1-(5''-phospho-D-ribosyl)-4-imidazolecarboxamide (R04640, EC 5.3.1.16). Catalysed by phosphoribosyl isomerase A: PIG85_06355.
- 3-(Imidazol-4-yl)-2-oxopropyl phosphate <=> L-Histidinol phosphate. L-Histidinol phosphate + 2-Oxoglutarate <=> 3-(Imidazol-4-yl)-2-oxopropyl phosphate + L-Glutamate (R03243, EC 2.6.1.9). Catalysed by histidinol-phosphate aminotransferase: hisC.
- Hydroxypyruvate <=> D-Glycerate. D-Glycerate + NAD+ <=> Hydroxypyruvate + NADH + H+ (R01388, EC 1.1.1.26). Catalysed by glyoxylate reductase: PIG85_09690.
- D-Glycerate <=> 2-Phospho-D-glycerate. D-Glycerate + ATP <=> 2-Phospho-D-glycerate + ADP (R08572, EC 2.7.1.165). Catalysed by glycerate 2-kinase: PIG85_02120.
- Glycine <=> Ammonia. Glycine + Tetrahydrofolate + NAD+ <=> 5,10-Methylenetetrahydrofolate + Ammonia + CO2 + NADH + H+ (R01221, EC 1.4.1.27). Catalysed by dihydrolipoyl dehydrogenase: lpdA.
- Thiamin monophosphate <=> Thiamin diphosphate. ATP + Thiamin monophosphate <=> ADP + Thiamin diphosphate (R00617, EC 2.7.4.16). Catalysed by thiamine-monophosphate kinase: PIG85_06325.
- 2-Methoxy-6-all-trans-polyprenyl-1,4-benzoquinol <=> 5-Methoxy-2-methyl-3-(all-trans-polyprenyl)benzene-1,4-diol. S-Adenosyl-L-methionine + 2-Methoxy-6-all-trans-polyprenyl-1,4-benzoquinol <=> S-Adenosyl-L-homocysteine + 5-Methoxy-2-methyl-3-(all-trans-polyprenyl)benzene-1,4-diol (R09737, EC 2.1.1.201). Catalysed by demethylmenaquinone methyltransferase / 2-methoxy-6-polyprenyl-1,4-benzoquinol methylase: PIG85_08375.
- D-Xylulose <=> D-Xylulose 5-phosphate. ATP + D-Xylulose <=> ADP + D-Xylulose 5-phosphate (R01639, EC 2.7.1.17). Catalysed by xylulokinase: PIG85_09655.
- Nicotinate D-ribonucleotide <=> Deamino-NAD+. ATP + Nicotinate D-ribonucleotide <=> Diphosphate + Deamino-NAD+ (R03005, EC 2.7.7.18). Catalysed by nicotinate-nucleotide adenylyltransferase: nadD (PIG85_06185).
- Deamino-NAD+ <=> NAD+. ATP + Deamino-NAD+ + L-Glutamine + H2O <=> AMP + Diphosphate + NAD+ + L-Glutamate (R00257, EC 6.3.5.1). Catalysed by NAD+ synthase (glutamine-hydrolysing): PIG85_02580.
- L-Leucine <=> 4-Methyl-2-oxopentanoate. L-Leucine + 2-Oxoglutarate <=> 4-Methyl-2-oxopentanoate + L-Glutamate (R01090, EC 2.6.1.42). Catalysed by branched-chain amino acid aminotransferase: PIG85_07260.
- Oxaloacetate <=> L-Aspartate. L-Aspartate + 2-Oxoglutarate <=> Oxaloacetate + L-Glutamate (R00355, EC 2.6.1.1). Catalysed by aspartate aminotransferase: PIG85_08220.
- Indoleglycerol phosphate <=> Indole. Indoleglycerol phosphate <=> Indole + D-Glyceraldehyde 3-phosphate (R02340, EC 4.2.1.20). Catalysed by tryptophan synthase alpha chain: trpA; tryptophan synthase beta chain: trpB.
- 2-Oxo-3-hydroxy-4-phosphobutanoate <=> O-Phospho-4-hydroxy-L-threonine. O-Phospho-4-hydroxy-L-threonine + 2-Oxoglutarate <=> 2-Oxo-3-hydroxy-4-phosphobutanoate + L-Glutamate (R05085, EC 2.6.1.52). Catalysed by phosphoserine aminotransferase: PIG85_02270.
- Thiamin monophosphate <=> Thiamine. Thiamin monophosphate + H2O <=> Thiamine + Orthophosphate (R02135, EC 3.1.3.100). Catalysed by ribosome biogenesis GTPase / thiamine phosphate phosphatase: rsgA (PIG85_03750).
- S-Ribosyl-L-homocysteine <=> L-Homocysteine. S-Ribosyl-L-homocysteine <=> (S)-4,5-Dihydroxypentane-2,3-dione + L-Homocysteine (R01291, EC 4.4.1.21). Catalysed by S-ribosylhomocysteine lyase: PIG85_00500.
- Very-long-chain acyl-CoA <=> Very-long-chain alpha-carboxyacyl-CoA. ATP + Very-long-chain acyl-CoA + HCO3- <=> ADP + Orthophosphate + Very-long-chain alpha-carboxyacyl-CoA (R13256, EC 6.4.1.-). Catalysed by acetyl-CoA/propionyl-CoA/long-chain acyl-CoA carboxylase, biotin carboxylase, biotin carboxyl carrier protein: PIG85_07475.
- (2R)-3-Sulfolactate <=> 3-Sulfopyruvate. (2R)-3-Sulfolactate + NAD+ <=> 3-Sulfopyruvate + NADH + H+ (R07136, EC 1.1.1.37). Catalysed by malate dehydrogenase: PIG85_03290.
- (R)-Pantoate + beta-Alanine <=> Pantothenate. ATP + (R)-Pantoate + beta-Alanine <=> AMP + Diphosphate + Pantothenate (R02473, EC 6.3.2.1). Catalysed by pantoate--beta-alanine ligase: panC (PIG85_03160).
- 3-Oxopropanoate <=> Acetyl-CoA. 3-Oxopropanoate + CoA + NAD+ <=> Acetyl-CoA + CO2 + NADH + H+ (R00705, EC 1.2.1.18, 1.2.1.27). Catalysed by malonate-semialdehyde dehydrogenase (acetylating) / methylmalonate-semialdehyde dehydrogenase: PIG85_00775.
- 3-Oxopropanoate <=> Acetyl-CoA. 3-Oxopropanoate + CoA + NADP+ <=> Acetyl-CoA + CO2 + NADPH + H+ (R00706, EC 1.2.1.18). Catalysed by malonate-semialdehyde dehydrogenase (acetylating) / methylmalonate-semialdehyde dehydrogenase: PIG85_00775.
- GTP <=> (8S)-3',8-Cyclo-7,8-dihydroguanosine 5'-triphosphate. GTP + S-Adenosyl-L-methionine + Reduced acceptor <=> (8S)-3',8-Cyclo-7,8-dihydroguanosine 5'-triphosphate + 5'-Deoxyadenosine + L-Methionine + Acceptor (R09394, EC 4.1.99.22). Catalysed by GTP 3',8-cyclase: moaA (PIG85_00915).
- (8S)-3',8-Cyclo-7,8-dihydroguanosine 5'-triphosphate <=> Precursor Z. (8S)-3',8-Cyclo-7,8-dihydroguanosine 5'-triphosphate + H2O <=> Precursor Z + Diphosphate (R11372, EC 4.6.1.17). Catalysed by cyclic pyranopterin monophosphate synthase: moaC (PIG85_00945).
- Adenylated molybdopterin <=> Molybdoenzyme molybdenum cofactor. Adenylated molybdopterin + Molybdate <=> Molybdoenzyme molybdenum cofactor + AMP + H2O (R09735, EC 2.10.1.1). Catalysed by molybdopterin molybdotransferase: PIG85_00940, PIG85_02355.
- L-Serine <=> Pyruvate. L-Serine <=> Pyruvate + Ammonia (R00220, EC 4.3.1.17). Catalysed by L-serine dehydratase: PIG85_07790.
- D-Glucose 1-phosphate <=> dTDP-glucose. dTTP + D-Glucose 1-phosphate <=> Diphosphate + dTDP-glucose (R02328, EC 2.7.7.24). Catalysed by glucose-1-phosphate thymidylyltransferase: PIG85_02185.
- L-Glutamate + L-Cysteine <=> gamma-L-Glutamyl-L-cysteine. ATP + L-Glutamate + L-Cysteine <=> ADP + Orthophosphate + gamma-L-Glutamyl-L-cysteine (R00894, EC 6.3.2.2). Catalysed by glutamate---cysteine ligase / carboxylate-amine ligase: PIG85_00905.
- UDP-2-acetamido-3-amino-2,3-dideoxy-alpha-D-glucuronate <=> UDP-2,3-diacetamido-2,3-dideoxy-alpha-D-glucuronate. Acetyl-CoA + UDP-2-acetamido-3-amino-2,3-dideoxy-alpha-D-glucuronate <=> CoA + UDP-2,3-diacetamido-2,3-dideoxy-alpha-D-glucuronate (R10100, EC 2.3.1.201). Catalysed by UDP-2-acetamido-3-amino-2,3-dideoxy-glucuronate N-acetyltransferase: PIG85_03505.
- Decaprenol phosphate + UDP-N-acetyl-D-glucosamine <=> GlcNAc-pyrophosphoryldecaprenol. UDP-N-acetyl-D-glucosamine + Decaprenol phosphate <=> UMP + GlcNAc-pyrophosphoryldecaprenol (R12075, EC 2.7.8.35). Catalysed by UDP-GlcNAc:undecaprenyl-phosphate/decaprenyl-phosphate GlcNAc-1-phosphate transferase: PIG85_04160.
- 1D-myo-Inositol 3-phosphate <=> myo-Inositol. 1D-myo-Inositol 3-phosphate + H2O <=> myo-Inositol + Orthophosphate (R01187, EC 3.1.3.25). Catalysed by myo-inositol-1(or 4)-monophosphatase: PIG85_07490.
- Dihydrolipoylprotein <=> Lipoylprotein. Dihydrolipoylprotein + NAD+ <=> Lipoylprotein + NADH + H+ (R03815, EC 1.8.1.4). Catalysed by dihydrolipoyl dehydrogenase: lpdA.
- alpha-D-Galactose <=> alpha-D-Galactose 1-phosphate. ATP + alpha-D-Galactose <=> ADP + alpha-D-Galactose 1-phosphate (R01092, EC 2.7.1.6). Catalysed by galactokinase: PIG85_02190, galK (PIG85_03340).
- 1-Acyl-sn-glycerol 3-phosphate <=> Phosphatidate. Phosphatidate + CoA <=> 1-Acyl-sn-glycerol 3-phosphate + Acyl-CoA (R02241, EC 2.3.1.51). Catalysed by 1-acyl-sn-glycerol-3-phosphate acyltransferase: PIG85_05295.
- Phosphatidate <=> CDP-diacylglycerol. CTP + Phosphatidate <=> Diphosphate + CDP-diacylglycerol (R01799, EC 2.7.7.41). Catalysed by phosphatidate cytidylyltransferase: PIG85_04655.
- Fe-coproporphyrin III <=> Heme. Fe-coproporphyrin III + 2 S-Adenosyl-L-methionine <=> Heme + 2 CO2 + 2 5'-Deoxyadenosine + 2 L-Methionine (R12002, EC 1.3.98.6). Catalysed by AdoMet-dependent heme synthase: PIG85_08670.
- L-Arogenate <=> L-Phenylalanine. L-Arogenate <=> L-Phenylalanine + H2O + CO2 (R00691, EC 4.2.1.51). Catalysed by prephenate dehydratase: pheA.
- L-Ornithine <=> Putrescine. L-Ornithine <=> Putrescine + CO2 (R00670, EC 4.1.1.17). Catalysed by ornithine decarboxylase: speC (PIG85_08510).
- Hexadecanoic acid <=> Palmitoyl-CoA. ATP + Hexadecanoic acid + CoA <=> AMP + Palmitoyl-CoA + Diphosphate (R01280, EC 6.2.1.3). Catalysed by long-chain-fatty-acid---CoA ligase: PIG85_06095, PIG85_06910.
- Ubiquinone + NADH + H+ => Ubiquinol + NAD+. Ubiquinone + NADH + H+ + 4 H+ <=> Ubiquinol + NAD+ + 4 H+ (R11945, EC 7.1.1.2). Catalysed by NADH-quinone oxidoreductase subunit A: ndhC (PIG85_08365); NADH-quinone oxidoreductase subunit B: PIG85_08360; NADH-quinone oxidoreductase subunit C: PIG85_08355; NADH-quinone oxidoreductase subunit D: PIG85_08350; NADH-quinone oxidoreductase subunit E: nuoE (PIG85_08345); NADH-quinone oxidoreductase subunit F: nuoF (PIG85_08340); NADH-quinone oxidoreductase subunit G: PIG85_08335; NADH-quinone oxidoreductase subunit H: nuoH (PIG85_08330); NADH-quinone oxidoreductase subunit I: nuoI (PIG85_08325); NADH-quinone oxidoreductase subunit K: nuoK (PIG85_08315); NADH-quinone oxidoreductase subunit L: nuoL (PIG85_08310); NADH-quinone oxidoreductase subunit M: PIG85_08305; NADH-quinone oxidoreductase subunit N: nuoN (PIG85_08300).
- D-Ribose 5-phosphate <=> 5-Phospho-alpha-D-ribose 1-diphosphate. ATP + D-Ribose 5-phosphate <=> AMP + 5-Phospho-alpha-D-ribose 1-diphosphate (R01049, EC 2.7.6.1). Catalysed by ribose-phosphate pyrophosphokinase: PIG85_08140.
- D-Ribose 5-phosphate + D-Glyceraldehyde 3-phosphate + L-Glutamine <=> Pyridoxal phosphate. D-Ribose 5-phosphate + D-Glyceraldehyde 3-phosphate + L-Glutamine <=> Pyridoxal phosphate + L-Glutamate + 3 H2O + Orthophosphate (R10089, EC 4.3.3.6). Catalysed by pyridoxal 5'-phosphate synthase pdxS subunit: pdxS (PIG85_08660); pyridoxal 5'-phosphate synthase pdxT subunit: pdxT (PIG85_08665).
- 2-Oxoadipate <=> Glutaryl-CoA. 2-Oxoadipate + CoA + NAD+ <=> Glutaryl-CoA + CO2 + NADH + H+ (R01933, EC 1.2.1.-). Catalysed by dihydrolipoyl dehydrogenase: lpdA.
- 3-Oxopropanoate <=> beta-Alanine. beta-Alanine + 2-Oxoglutarate <=> 3-Oxopropanoate + L-Glutamate (R00908, EC 2.6.1.19). Catalysed by 4-aminobutyrate aminotransferase / (S)-3-amino-2-methylpropionate transaminase / 5-aminovalerate transaminase: gabT.
- Propanoyl-CoA <=> Propanoyl phosphate. Propanoyl-CoA + Orthophosphate <=> Propanoyl phosphate + CoA (R00921, EC 2.3.1.8). Catalysed by phosphate acetyltransferase: pta.
- Fumarate <=> L-Aspartate. L-Aspartate <=> Fumarate + Ammonia (R00490, EC 4.3.1.1). Catalysed by aspartate ammonia-lyase: aspA (PIG85_02845).
- L-Glutamate <=> L-Glutamine. L-Glutamine + H2O <=> L-Glutamate + Ammonia (R00256, EC 3.5.1.2, 6.3.5.5). Catalysed by carbamoyl-phosphate synthase large subunit: carB; carbamoyl-phosphate synthase small subunit: carA; phosphoribosylformylglycinamidine synthase subunit PurQ / glutaminase: purQ.
- L-Glutamate <=> D-Glutamate (R00260, EC 5.1.1.3). Catalysed by glutamate racemase: murI (PIG85_07575).
- L-Glutamate <=> (S)-1-Pyrroline-5-carboxylate. (S)-1-Pyrroline-5-carboxylate + NAD+ + 2 H2O <=> L-Glutamate + NADH + H+ (R00707, EC 1.2.1.88). Catalysed by RHH-type transcriptional regulator, proline utilization regulon repressor / proline dehydrogenase / delta 1-pyrroline-5-carboxylate dehydrogenase: PIG85_09775.
- 2-Oxoglutarate <=> L-Glutamate. L-Glutamate + NAD+ + H2O <=> 2-Oxoglutarate + Ammonia + NADH + H+ (R00243, EC 1.4.1.3). Catalysed by glutamate dehydrogenase (NAD(P)+): PIG85_04935.
- (4R)-4-Hydroxy-2-oxoglutarate <=> L-erythro-4-Hydroxyglutamate. L-erythro-4-Hydroxyglutamate + 2-Oxoglutarate <=> (4R)-4-Hydroxy-2-oxoglutarate + L-Glutamate (R05052, EC 2.6.1.1). Catalysed by aspartate aminotransferase: PIG85_08220.
- L-erythro-4-Hydroxyglutamate <=> L-1-Pyrroline-3-hydroxy-5-carboxylate. L-1-Pyrroline-3-hydroxy-5-carboxylate + NAD+ + 2 H2O <=> L-erythro-4-Hydroxyglutamate + NADH + H+ (R04444, EC 1.2.1.88). Catalysed by RHH-type transcriptional regulator, proline utilization regulon repressor / proline dehydrogenase / delta 1-pyrroline-5-carboxylate dehydrogenase: PIG85_09775.
- L-erythro-4-Hydroxyglutamate <=> L-1-Pyrroline-3-hydroxy-5-carboxylate. L-1-Pyrroline-3-hydroxy-5-carboxylate + NADP+ + 2 H2O <=> L-erythro-4-Hydroxyglutamate + NADPH + H+ (R04445, EC 1.2.1.88). Catalysed by RHH-type transcriptional regulator, proline utilization regulon repressor / proline dehydrogenase / delta 1-pyrroline-5-carboxylate dehydrogenase: PIG85_09775.
- L-erythro-4-Hydroxyglutamate <=> L-4-Hydroxyglutamate semialdehyde. L-erythro-4-Hydroxyglutamate + NADH + H+ <=> L-4-Hydroxyglutamate semialdehyde + NAD+ + H2O (R05051, EC 1.2.1.88). Catalysed by RHH-type transcriptional regulator, proline utilization regulon repressor / proline dehydrogenase / delta 1-pyrroline-5-carboxylate dehydrogenase: PIG85_09775.
- Pyruvate <=> Acetyl-CoA. Pyruvate + CoA + NAD+ <=> Acetyl-CoA + CO2 + NADH + H+ (R00209, EC 1.2.1.104). Catalysed by pyruvate dehydrogenase E1 component: aceE (PIG85_04705); dihydrolipoyl dehydrogenase: lpdA; pyruvate dehydrogenase E2 component (dihydrolipoyllysine-residue acetyltransferase): sucB (PIG85_05045).
- Pyruvate <=> Acetyl-CoA. Acetyl-CoA + Formate <=> CoA + Pyruvate (R00212, EC 2.3.1.54). Catalysed by formate C-acetyltransferase: pflB (PIG85_06770).
- Pyruvate <=> (S)-Lactate. (S)-Lactate + NAD+ <=> Pyruvate + NADH + H+ (R00703, EC 1.1.1.27). Catalysed by L-lactate dehydrogenase: PIG85_06545.
- Pyruvate <=> L-Cysteine. L-Cysteine + H2O <=> Hydrogen sulfide + Pyruvate + Ammonia (R00782, EC 4.4.1.13). Catalysed by cysteine-S-conjugate beta-lyase: PIG85_06940, PIG85_08925.
- L-Cystine <=> Thiocysteine. L-Cystine + H2O <=> Pyruvate + Ammonia + Thiocysteine (R02408, EC 4.4.1.13). Catalysed by cysteine-S-conjugate beta-lyase: PIG85_06940, PIG85_08925.
- L-Cysteate <=> 3-Sulfopyruvate. L-Cysteate + 2-Oxoglutarate <=> 3-Sulfopyruvate + L-Glutamate (R02433, EC 2.6.1.1). Catalysed by aspartate aminotransferase: PIG85_08220.
- D-Alanine <=> D-Alanyl-D-alanine. ATP + 2 D-Alanine <=> ADP + Orthophosphate + D-Alanyl-D-alanine (R01150, EC 6.3.2.4). Catalysed by D-alanine-D-alanine ligase: PIG85_07090, PIG85_10500.
- Pyruvate <=> Acetate. Pyruvate + Ubiquinone + H2O <=> Acetate + Ubiquinol + CO2 (R03145, EC 1.2.5.1). Catalysed by pyruvate dehydrogenase (quinone): poxB (PIG85_02405).
- 3-Sulfinylpyruvate <=> 3-Sulfino-L-alanine. 3-Sulfino-L-alanine + 2-Oxoglutarate <=> 3-Sulfinylpyruvate + L-Glutamate (R02619, EC 2.6.1.1). Catalysed by aspartate aminotransferase: PIG85_08220.
- L-Cysteine + [Enzyme]-cysteine <=> [Enzyme]-S-sulfanylcysteine. [Enzyme]-cysteine + L-Cysteine <=> [Enzyme]-S-sulfanylcysteine + L-Alanine (R07460, EC 2.8.1.7). Catalysed by cysteine desulfurase: PIG85_04290.
- Mercaptopyruvate <=> L-Cysteine. L-Cysteine + 2-Oxoglutarate <=> Mercaptopyruvate + Glutamate (R00896, EC 2.6.1.1). Catalysed by aspartate aminotransferase: PIG85_08220.
- Phosphoenolpyruvate <=> Pyruvate. Nucleoside triphosphate + Pyruvate <=> NDP + Phosphoenolpyruvate (R02320, EC 2.7.1.40). Catalysed by pyruvate kinase: pyk.
- Glyoxylate <=> Glycolate. Glycolate + NAD+ <=> Glyoxylate + NADH + H+ (R00717, EC 1.1.1.26). Catalysed by glyoxylate reductase: PIG85_09690.
- 2-Oxoglutarate <=> Succinyl-CoA. 2-Oxoglutarate + CoA + NAD+ <=> Succinyl-CoA + CO2 + NADH + H+ (R08549, EC 1.2.1.105). Catalysed by dihydrolipoyl dehydrogenase: lpdA; multifunctional 2-oxoglutarate metabolism enzyme: PIG85_03785.
- D-Glutamate <=> D-Glutamine. D-Glutamine + H2O <=> D-Glutamate + Ammonia (R01579, EC 3.5.1.2). Catalysed by phosphoribosylformylglycinamidine synthase subunit PurQ / glutaminase: purQ.
- (S)-Methylmalonate semialdehyde <=> Propanoyl-CoA. (S)-Methylmalonate semialdehyde + CoA + NAD+ <=> Propanoyl-CoA + CO2 + NADH + H+ (R00935, EC 1.2.1.27). Catalysed by malonate-semialdehyde dehydrogenase (acetylating) / methylmalonate-semialdehyde dehydrogenase: PIG85_00775.
- (S)-Methylmalonate semialdehyde <=> L-3-Aminoisobutanoate. L-3-Aminoisobutanoate + 2-Oxoglutarate <=> (S)-Methylmalonate semialdehyde + L-Glutamate (R04188, EC 2.6.1.22). Catalysed by 4-aminobutyrate aminotransferase / (S)-3-amino-2-methylpropionate transaminase / 5-aminovalerate transaminase: gabT.
- Mandelonitrile <=> Prunasin. Prunasin + H2O <=> Mandelonitrile + D-Glucose (R02558, EC 3.2.1.21). Catalysed by beta-glucosidase: PIG85_02460.
- Prunasin <=> Amygdalin. Prunasin + D-Glucose <=> Amygdalin + H2O (R02985, EC 3.2.1.21). Catalysed by beta-glucosidase: PIG85_02460.
- Quercetin <=> Isoquercitrin. Isoquercitrin + H2O <=> Quercetin + beta-D-Glucose (R13065, EC 3.2.1.21). Catalysed by beta-glucosidase: PIG85_02460.
- Itaconate <=> Itaconyl-CoA. ATP + Itaconate + CoA <=> ADP + Orthophosphate + Itaconyl-CoA (R02404, EC 6.2.1.5). Catalysed by succinyl-CoA synthetase alpha subunit: sucD; succinyl-CoA synthetase beta subunit: sucC.
- 2-Deoxy-5-keto-D-gluconic acid 6-phosphate <=> 2-Deoxy-5-keto-D-gluconic acid. 2-Deoxy-5-keto-D-gluconic acid + ATP <=> 2-Deoxy-5-keto-D-gluconic acid 6-phosphate + ADP (R05661, EC 2.7.1.92). Catalysed by 5-dehydro-2-deoxygluconokinase: iolC (PIG85_00755).
- D-Fructose 6-phosphate <=> D-Fructose 1,6-bisphosphate. Diphosphate + D-Fructose 6-phosphate <=> Orthophosphate + D-Fructose 1,6-bisphosphate (R00764, EC 2.7.1.90). Catalysed by diphosphate-dependent phosphofructokinase: PIG85_05300; ATP-dependent phosphofructokinase / diphosphate-dependent phosphofructokinase: PIG85_03025.
- D-Ribulose 5-phosphate <=> D-Ribulose. ATP + D-Ribulose <=> ADP + D-Ribulose 5-phosphate (R01526, EC 2.7.1.16). Catalysed by L-ribulokinase: PIG85_00140.
- GTP <=> Guanosine 3'-diphosphate 5'-triphosphate. ATP + GTP <=> AMP + Guanosine 3'-diphosphate 5'-triphosphate (R00429, EC 2.7.6.5). Catalysed by GTP diphosphokinase / guanosine-3',5'-bis(diphosphate) 3'-diphosphatase: PIG85_05705.
- Guanosine 3'-diphosphate 5'-triphosphate <=> Guanosine 3',5'-bis(diphosphate). Guanosine 3'-diphosphate 5'-triphosphate + H2O <=> Guanosine 3',5'-bis(diphosphate) + Orthophosphate (R03409, EC 3.6.1.11, 3.6.1.40). Catalysed by exopolyphosphatase / guanosine-5'-triphosphate,3'-diphosphate pyrophosphatase: PIG85_08055.
- Guanosine 3',5'-bis(diphosphate) <=> GDP. Guanosine 3',5'-bis(diphosphate) + H2O <=> GDP + Diphosphate (R00336, EC 3.1.7.2). Catalysed by GTP diphosphokinase / guanosine-3',5'-bis(diphosphate) 3'-diphosphatase: PIG85_05705.
- GDP <=> GTP. GTP + Pyruvate <=> GDP + Phosphoenolpyruvate (R00430, EC 2.7.1.40). Catalysed by pyruvate kinase: pyk.
- Guanine <=> GMP. GMP + Diphosphate <=> Guanine + 5-Phospho-alpha-D-ribose 1-diphosphate (R01229, EC 2.4.2.8). Catalysed by hypoxanthine phosphoribosyltransferase: hpt (PIG85_08535).
- Xanthine <=> Xanthosine 5'-phosphate. Xanthosine 5'-phosphate + Diphosphate <=> Xanthine + 5-Phospho-alpha-D-ribose 1-diphosphate (R02142, EC 2.4.2.8). Catalysed by hypoxanthine phosphoribosyltransferase: hpt.
- Xanthosine 5'-phosphate <=> Xanthosine. Xanthosine 5'-phosphate + H2O <=> Xanthosine + Orthophosphate (R02719, EC 3.1.3.5). Catalysed by 5'-nucleotidase: PIG85_01555.
- Xanthosine <=> Xanthine. Xanthosine + Orthophosphate <=> Xanthine + alpha-D-Ribose 1-phosphate (R02297, EC 2.4.2.1). Catalysed by purine-nucleoside phosphorylase: deoD.
- dGTP <=> dGMP. dGTP + H2O <=> dGMP + Diphosphate (R01855, EC 3.6.1.-). Catalysed by XTP/dITP diphosphohydrolase: rdgB (PIG85_07565).
- dGTP <=> Deoxyguanosine. dGTP + H2O <=> Deoxyguanosine + Triphosphate (R01856, EC 3.1.5.1). Catalysed by dGTPase: PIG85_04585.
- Deoxyguanosine <=> dGMP. dGMP + H2O <=> Deoxyguanosine + Orthophosphate (R01968, EC 3.1.3.5). Catalysed by 5'-nucleotidase: PIG85_01555.
- Deoxyguanosine <=> Guanine. Deoxyguanosine + Orthophosphate <=> Guanine + 2-Deoxy-D-ribose 1-phosphate (R01969, EC 2.4.2.1). Catalysed by purine-nucleoside phosphorylase: deoD.
- GTP <=> dGTP. GTP + Formate <=> dGTP + CO2 + H2O (R11633, EC 1.1.98.6). Catalysed by ribonucleoside-triphosphate reductase (formate): nrdD (PIG85_01210).
- Dihydrofolate <=> Folate. Dihydrofolate + NAD+ <=> Folate + NADH + H+ (R02235, EC 1.5.1.3). Catalysed by dihydrofolate reductase: PIG85_07365.
- Folate <=> Tetrahydrofolate. Tetrahydrofolate + 2 NAD+ <=> Folate + 2 NADH + 2 H+ (R00937, EC 1.5.1.3). Catalysed by dihydrofolate reductase: PIG85_07365.
- Tetrahydrofolate <=> 10-Formyltetrahydrofolate. 10-Formyltetrahydrofolate + H2O <=> Formate + Tetrahydrofolate (R00944, EC 3.5.1.10). Catalysed by formyltetrahydrofolate deformylase: purU (PIG85_03310).
- Tetrahydrofolate <=> 10-Formyltetrahydrofolate. L-Methionyl-tRNA + 10-Formyltetrahydrofolate <=> Tetrahydrofolate + N-Formylmethionyl-tRNA (R03940, EC 2.1.2.9). Catalysed by methionyl-tRNA formyltransferase: fmt (PIG85_05520).
- Tetrahydrofolate <=> 5,10-Methenyltetrahydrofolate. 5'-Phosphoribosylglycinamide + 5,10-Methenyltetrahydrofolate + H2O <=> 5'-Phosphoribosyl-N-formylglycinamide + Tetrahydrofolate (R04326, EC 2.1.2.2). Catalysed by phosphoribosylglycinamide formyltransferase 1: purN.
- Folate <=> Tetrahydrofolate. Tetrahydrofolate + 2 NADP+ <=> Folate + 2 NADPH + 2 H+ (R00940, EC 1.5.1.3). Catalysed by dihydrofolate reductase: PIG85_07365.
- Dihydrofolate <=> Folate. Dihydrofolate + NADP+ <=> Folate + NADPH + H+ (R02236, EC 1.5.1.3). Catalysed by dihydrofolate reductase: PIG85_07365.
- L-Methionine <=> Methanethiol. O-Acetyl-L-homoserine + Methanethiol <=> L-Methionine + Acetate (R00651, EC 2.5.1.49). Catalysed by O-acetylhomoserine (thiol)-lyase: PIG85_08565.
- Adenylyl sulfate <=> P1,P4-Bis(5'-adenosyl)tetraphosphate. Adenylyl sulfate + ATP <=> Sulfate + P1,P4-Bis(5'-adenosyl)tetraphosphate (R01618, EC 2.7.7.53). Catalysed by ATP adenylyltransferase: PIG85_05775.
- Adenosine <=> Adenine. Adenosine + Orthophosphate <=> Adenine + alpha-D-Ribose 1-phosphate (R01561, EC 2.4.2.1). Catalysed by purine-nucleoside phosphorylase: deoD; purine-nucleoside/S-methyl-5'-thioadenosine phosphorylase / adenosine deaminase: pgeF.
- AMP <=> Adenine. AMP + Diphosphate <=> Adenine + 5-Phospho-alpha-D-ribose 1-diphosphate (R00190, EC 2.4.2.7). Catalysed by adenine phosphoribosyltransferase: PIG85_05710.
- P1,P4-Bis(5'-adenosyl)tetraphosphate <=> ADP. ADP + ATP <=> Orthophosphate + P1,P4-Bis(5'-adenosyl)tetraphosphate (R00126, EC 2.7.7.53). Catalysed by ATP adenylyltransferase: PIG85_05775.
- dATP <=> dADP. dATP + Pyruvate <=> dADP + Phosphoenolpyruvate (R01138, EC 2.7.1.40). Catalysed by pyruvate kinase: pyk.
- dADP <=> dAMP. ATP + dAMP <=> ADP + dADP (R01547, EC 2.7.4.3). Catalysed by adenylate kinase: PIG85_02910.
- dAMP <=> Deoxyadenosine. dAMP + H2O <=> Deoxyadenosine + Orthophosphate (R02088, EC 3.1.3.5). Catalysed by 5'-nucleotidase: PIG85_01555.
- Deoxyadenosine <=> Adenine. Deoxyadenosine + Orthophosphate <=> Adenine + 2-Deoxy-D-ribose 1-phosphate (R02557, EC 2.4.2.1). Catalysed by purine-nucleoside phosphorylase: deoD.
- ATP <=> dATP. ATP + Formate <=> dATP + CO2 + H2O (R11634, EC 1.1.98.6). Catalysed by ribonucleoside-triphosphate reductase (formate): nrdD.
- Dimethyl sulfide <=> Dimethyl sulfoxide. Dimethyl sulfide + Menaquinone + H2O <=> Dimethyl sulfoxide + Menaquinol (R09501, EC 1.8.5.3). Catalysed by anaerobic dimethyl sulfoxide reductase subunit A: PIG85_01100; anaerobic dimethyl sulfoxide reductase subunit B: dmsB (PIG85_01040).
- 1-(5'-Phosphoribosyl)-5-amino-4-imidazolecarboxamide <=> 5-Amino-4-imidazolecarboxyamide. 1-(5'-Phosphoribosyl)-5-amino-4-imidazolecarboxamide + Diphosphate <=> 5-Amino-4-imidazolecarboxyamide + 5-Phospho-alpha-D-ribose 1-diphosphate (R04378, EC 2.4.2.7). Catalysed by adenine phosphoribosyltransferase: PIG85_05710.
- Inosine <=> Hypoxanthine. Inosine + H2O <=> Hypoxanthine + D-Ribose (R01770, EC 3.2.2.2). Catalysed by inosine/uridine nucleosidase: PIG85_01060.
- Hypoxanthine <=> Adenine. Adenine + H2O <=> Hypoxanthine + Ammonia (R01244, EC 3.5.4.2). Catalysed by adenine deaminase: add (PIG85_06295).
- Hypoxanthine <=> Deoxyinosine. Deoxyinosine + Orthophosphate <=> Hypoxanthine + 2-Deoxy-D-ribose 1-phosphate (R02748, EC 2.4.2.1). Catalysed by purine-nucleoside phosphorylase: deoD.
- IMP <=> Hypoxanthine. IMP + Diphosphate <=> Hypoxanthine + 5-Phospho-alpha-D-ribose 1-diphosphate (R01132, EC 2.4.2.8). Catalysed by hypoxanthine phosphoribosyltransferase: hpt.
- Dimethylallyl diphosphate <=> tRNA containing 6-isopentenyladenosine. Dimethylallyl diphosphate + tRNA adenine <=> Diphosphate + tRNA containing 6-isopentenyladenosine (R01122, EC 2.5.1.75). Catalysed by tRNA dimethylallyltransferase: miaA (PIG85_06565).
- 2-Oxobutanoate <=> Propanoyl-CoA. 2-Oxobutanoate + CoA <=> Propanoyl-CoA + Formate (R06987, EC 2.3.1.54). Catalysed by formate C-acetyltransferase: pflB.
- alpha-D-Glucose <=> D-Fructose (R00878, EC 5.3.1.5). Catalysed by xylose isomerase: xylA (PIG85_09660).
- D-Fructose <=> D-Fructose 6-phosphate. ATP + D-Fructose <=> ADP + D-Fructose 6-phosphate (R00760, EC 2.7.1.4). Catalysed by fructokinase: PIG85_08555.
- D-Fructose 1-phosphate <=> Glycerone phosphate. D-Fructose 1-phosphate <=> Glycerone phosphate + D-Glyceraldehyde (R02568, EC 4.1.2.13). Catalysed by fructose-bisphosphate aldolase, class II: fbaA, PIG85_02160.
- beta-D-Glucose <=> beta-D-Glucose 6-phosphate. Polyphosphate + beta-D-Glucose <=> Polyphosphate + beta-D-Glucose 6-phosphate (R02187, EC 2.7.1.63). Catalysed by polyphosphate glucokinase: PIG85_02965, PIG85_04760.
- CMP <=> Cytidine. CMP + H2O <=> Cytidine + Orthophosphate (R00511, EC 3.1.3.5). Catalysed by 5'-nucleotidase: PIG85_01555.
- Uridine <=> Uracil. Uridine + H2O <=> Uracil + D-Ribose (R01080, EC 3.2.2.3). Catalysed by inosine/uridine nucleosidase: PIG85_01060.
- dCTP <=> dUTP. dCTP + H2O <=> dUTP + Ammonia (R02325, EC 3.5.4.13). Catalysed by dCTP deaminase: dcd (PIG85_01870).
- dUDP <=> dUMP. ATP + dUMP <=> ADP + dUDP (R02098, EC 2.7.4.9). Catalysed by dTMP kinase: tmk.
